oleate beta-oxidation (isomerase-dependent, yeast) in an organism or community that the file does not name
Subsystem of model_delbrueckii (saranicolesousa/S4WC), a genome-scale metabolic model of an organism or community that the file does not name. It holds 15 reactions and 2 genes.
The model file names no subsystems; reactions are grouped by the subsystem or pathway that their identifiers have in BiGG, VMH, KEGG or MetaCyc, so a group may be only a fragment of its pathway.

1. Delta3-Delta2-enoyl-CoA isomerase (5.3.3.8) (UF02188_X)
   (3E,7Z)-decadienoyl-CoA <-> (2E,7Z)-decadienoyl-CoA  (peroxisome)
   Genes: CCE93763 or CCE93760

2. Delta3-Delta2-enoyl-CoA isomerase (5.3.3.8) (UF02189_X)
   (3Z)-decenoyl-CoA <-> (2E)-decenoyl-CoA  (peroxisome)
   Genes: CCE93763 or CCE93760

3. Delta3-Delta2-enoyl-CoA isomerase (5.3.3.8) (UF03562_X)
   (3E)-decenoyl-CoA <-> (2E)-decenoyl-CoA  (peroxisome)
   Genes: CCE93763 or CCE93760

4. Delta3-Delta2-enoyl-CoA isomerase (5.3.3.8) (UF02196_X)
   (3E,8Z)-tetradecadienoyl-CoA <-> (2E,8Z)-tetradecadienoyl-CoA  (peroxisome)
   Genes: CCE93763 or CCE93760

5. Delta3-Delta2-enoyl-CoA isomerase (5.3.3.8) (UF02197_X)
   (3Z,6Z)-dodecadienoyl-CoA <-> (2E,6Z)-dodecadienoyl-CoA  (peroxisome)
   Genes: CCE93763 or CCE93760

6. Delta3-Delta2-enoyl-CoA isomerase (5.3.3.8) (UF02198_X)
   (2E,5Z,8Z)-tetradecatrienoyl-CoA <-> (3E,5Z,8Z)-tetradecatrienoyl-CoA  (peroxisome)
   Genes: CCE93763 or CCE93760

7. Delta3-Delta2-enoyl-CoA isomerase (5.3.3.8) (UF02199_X)
   (3E,5Z,8Z)-tetradecatrienoyl-CoA <-> (2E,4Z,8Z)-tetradecatrienoyl-CoA  (peroxisome)
   Genes: CCE93763 or CCE93760

8. Delta3-Delta2-enoyl-CoA isomerase (5.3.3.8) (UF02209_X)
   (3Z,6Z,9Z)-dodecatrienoyl-CoA <-> (2E,6Z,9Z)-dodecatrienoyl-CoA  (peroxisome)
   Genes: CCE93763 or CCE93760

9. Delta3-Delta2-enoyl-CoA isomerase (5.3.3.8) (UF02211_X)
   (3Z)-hexenoyl-CoA <-> (2E)-hexenoyl-CoA  (peroxisome)
   Genes: CCE93763 or CCE93760

10. Delta3-Delta2-enoyl-CoA isomerase (5.3.3.8) (UF02214_X)
   (2E,5Z,8Z,11Z)-tetradecatetraenoyl-CoA <-> (3E,5Z,8Z,11Z)-tetradecatetraenoyl-CoA + H+  (peroxisome)
   Genes: CCE93763 or CCE93760

11. Delta3-Delta2-enoyl-CoA isomerase (5.3.3.8) (UF02217_X)
   (3E,5Z,8Z,11Z)-tetradecatetraenoyl-CoA <-> (2E,4Z,8Z,11Z)-tetradecatetraenoyl-CoA  (peroxisome)
   Genes: CCE93763 or CCE93760

12. Delta3-Delta2-enoyl-CoA isomerase (5.3.3.8) (UF02218_X)
   (3E,8Z,11Z)-tetradecatrienoyl-CoA <-> (2E,8Z,11Z)-tetradecatrienoyl-CoA  (peroxisome)
   Genes: CCE93763 or CCE93760

13. Delta3-Delta2-enoyl-CoA isomerase (5.3.3.8) (UF02224_X)
   (3Z)-dodecenoyl-CoA <-> (2E)-dodecenoyl-CoA  (peroxisome)
   Genes: CCE93763 or CCE93760

14. Delta3-Delta2-enoyl-CoA isomerase (5.3.3.8) (UF02212_X)
   (3Z)-octenoyl-CoA <-> (2E)-octenoyl-CoA  (peroxisome)
   Genes: CCE93763 or CCE93760

15. Delta3-Delta2-enoyl-CoA isomerase (5.3.3.8) (UF02220_X)
   (3E)-undecenoyl-CoA <-> (2E)-undecenoyl-CoA  (peroxisome)
   Genes: CCE93763 or CCE93760

Genes: CCE93763, CCE93760